Glycine, serine and threonine metabolism in Centipeda flueggei ATCC 43531
Subsystem of 638302.3 (emmamglass/ProbioticsAndWomensHealth), a genome-scale metabolic model of Centipeda flueggei ATCC 43531. It holds 20 reactions and 26 genes.
The model file names no subsystems; reactions are grouped by the subsystem or pathway that their identifiers have in BiGG, VMH, KEGG or MetaCyc, so a group may be only a fragment of its pathway.
The model names genes by KEGG entries, such as selo:AXE86_09075. These are probably homologs, not this organism's own genes.

1. Phosphoglycerate Dehydrogenase, EC 1.1.1.95
   3-Phosphoglycerate + NAD ⇌ 3-Phosphonooxypyruvate + NADH + H+  (cytosol)
   Genes: selo:AXE86_09075 or selo:AXE86_09050 or selt:BCS37_10080 or sele:ADJ74_06705

2. 3Php Transaminase, EC 2.6.1.52
   phosphoserine + 2-Oxoglutarate ⇌ L-Glutamate + 3-Phosphonooxypyruvate  (cytosol)
   Genes: selo:AXE86_04655

3. Glycine Transaminase, EC 2.6.1.4, 2.6.1.44
   Glyoxalate + L-Glutamate ⇌ 2-Oxoglutarate + Glycine  (cytosol)
   Genes: selo:AXE86_02480

4. 5,10-Methylenetetrahydrofolate:glycine hydroxymethyltransferase, EC 2.1.2.1
   Tetrahydrofolate + L-Serine ⇌ 5-10-Methylenetetrahydrofolate + H2O + Glycine  (cytosol)
   Genes: emt:CPZ25_004365 or sele:ADJ74_03725 or sele:ADJ74_07415

5. L-O-Phosphoserine phosphohydrolase, EC 3.1.3.3
   H2O + phosphoserine → Phosphate + L-Serine  (cytosol)
   Genes: fpl:Ferp_0598

6. Cdp-Diacylglycerol:L-Serine 3-Phosphatidyltransferase, EC 2.7.8.8
   CDP-diacylglycerol + L-Serine ⇌ ps_BS + CMP + H+  (cytosol)
   Genes: sele:ADJ74_08055

7. Tryptophan Synthase, EC 4.2.1.20
   L-Serine + Indoleglycerol phosphate ⇌ H2O + L-Tryptophan + Glyceraldehyde3-phosphate  (cytosol)
   Genes: sele:ADJ74_08305 or sele:ADJ74_08310

8. L-Serine Ammonia-Lyase, EC 4.2.1.13, 4.3.1.17, 4.3.1.19
   L-Serine → NH3 + Pyruvate  (cytosol)
   Genes: sele:ADJ74_10600

9. ATP:L-homoserine O-phosphotransferase, EC 2.7.1.39
   ATP + L-Homoserine → O-Phospho-L-homoserine + ADP + H+  (cytosol)
   Genes: selo:AXE86_11500

10. O-Phospho-L-homoserine phospho-lyase (adding water), EC 4.2.3.1, 4.2.99.2
   H2O + O-Phospho-L-homoserine → L-Threonine + Phosphate  (cytosol)
   Genes: selo:AXE86_02815 or sele:ADJ74_03755

11. L-serine dehydratase, EC 4.3.1.19
   L-Threonine → NH3 + 2-Oxobutyrate  (cytosol)
   Genes: sele:ADJ74_10600

12. R09800, EC 3.5.4.44
   Ectoine + H2O ⇌ (2S)-2-acetamido-4-aminobutanoate  (cytosol)
   Genes: hadh:FRZ61_08310

13. Homoserine Dehydrogenase, EC 1.1.1.3
   NAD + L-Homoserine ⇌ NADH + H+ + L-Aspartate4-semialdehyde  (cytosol)
   Genes: selo:AXE86_11505

14. Aspartate-Semialdehyde Dehydrogenase, EC 1.2.1.11
   NADPH + 4-Phospho-L-aspartate + H+ ⇌ NADP + L-Aspartate4-semialdehyde + Phosphate  (cytosol)
   Genes: sele:ADJ74_06815 or kci:CKCE_0405

15. Homoserine Dehydrogenase, EC 1.1.1.3
   NADP + L-Homoserine ⇌ NADPH + H+ + L-Aspartate4-semialdehyde  (cytosol)
   Genes: selo:AXE86_11505

16. D-Serine Ammonia-Lyase, EC 4.3.1.18
   D-Serine → NH3 + Pyruvate  (cytosol)
   Genes: sele:ADJ74_04340

17. Creatine amidinohydrolase, EC 3.5.3.3
   Creatine + H2O → Urea + Sarcosine  (cytosol)
   Genes: apm:HIMB5_00002710

18. D-Glycerate Dehydrogenase, EC 1.1.1.79, 1.1.1.81
   NADP + Glycerate ⇌ Hydroxypyruvate + NADPH + H+  (cytosol)
   Genes: plap:EAO79_03370

19. D-Glycerate Dehydrogenase, EC 1.1.1.26, 1.1.1.29, 1.1.1.81
   NAD + Glycerate ⇌ NADH + H+ + Hydroxypyruvate  (cytosol)
   Genes: plap:EAO79_03370 or selt:BCS37_00475

20. Aspartate Kinase, EC 2.7.2.4
   ATP + L-Aspartate ⇌ ADP + 4-Phospho-L-aspartate  (cytosol)
   Genes: selo:AXE86_10630